Folate Metabolism in Rhodopseudomonas palustris BisA53
Subsystem of EMBL GEMs Rhodopseudomonas palustris BisA53, a genome-scale metabolic model of Rhodopseudomonas palustris BisA53. It holds 14 reactions and 10 genes.
The model file names no subsystems; reactions are grouped by the subsystem or pathway that their identifiers have in BiGG, VMH, KEGG or MetaCyc, so a group may be only a fragment of its pathway.

1. Alkaline phosphatase  Dihydroneopterin (AKP1), EC 3.1.3.1
   2-Amino-4-hydroxy-6-(erythro-1,2,3-trihydroxypropyl)dihydropteridine triphosphate + 3 H2O → Dihydroneopterin + 2 H+ + 3 Phosphate  (cytosol)
   Genes: WP_011661488.1

2. Glycolaldehyde dehydrogenase (GCALDD), EC 1.2.1.21
   Glycolaldehyde + H2O + NAD+ → Glycolate + 2 H+ + NADH  (cytosol)
   Genes: WP_011665304.1

3. 2-amino-4-hydroxy-6-hydroxymethyldihydropteridine diphosphokinase (HPPK)
   ATP + 2 Amino 4 hydroxy 6 hydroxymethyl 7 8 dihydropteridine → AMP + H+ + 2 Amino 4 hydroxy 6 hydroxymethyl 7 8 dihydropteridine diphosphate  (cytosol)
   Genes: WP_011663288.1

4. Dihydropteroate synthase (FOLD3), EC 2.5.1.15
   4-Aminobenzoate + 2 Amino 4 hydroxy 6 hydroxymethyl 7 8 dihydropteridine diphosphate → Dihydropteroate + Diphosphate  (cytosol)
   Genes: WP_011663288.1 or WP_011663290.1

5. Methylenetetrahydrofolate dehydrogenase (NADP) (MTHFD), EC 1.5.1.5
   5,10-Methylenetetrahydrofolate + NADP+ ⇌ 5,10-Methenyltetrahydrofolate + NADPH  (cytosol)
   Genes: WP_011661502.1

6. Methenyltetrahydrofolate cyclohydrolase (MTHFC), EC 3.5.4.9
   H2O + 5,10-Methenyltetrahydrofolate ⇌ 10-Formyltetrahydrofolate + H+  (cytosol)
   Genes: WP_011661502.1

7. Formyltetrahydrofolate deformylase (FTHFD), EC 3.5.1.10
   10-Formyltetrahydrofolate + H2O → Formate + H+ + 5,6,7,8-Tetrahydrofolate  (cytosol)
   Genes: WP_011665603.1

8. Tetrahydrofolate aminomethyltransferase (THFAT), EC 2.1.2.10
   H2O + 5,10-Methenyltetrahydrofolate → 5-Formyltetrahydrofolate + H+  (cytosol)
   Genes: WP_011664222.1

9. 5 formethyltetrahydrofolate cyclo ligase (FTHFCL), EC 6.3.3.2
   5-Formyltetrahydrofolate + ATP → ADP + 5,10-Methenyltetrahydrofolate + Phosphate  (cytosol)
   Genes: WP_011666149.1

10. 5-Formyltetrahydrofolate (GLUFT), EC 2.1.2.5
   5-Formyltetrahydrofolate + L-Glutamate + H+ → 5,6,7,8-Tetrahydrofolate + N-Formyl-L-glutamate  (cytosol)

11. 5,10-methylenetetrahydrofolate reductase (NADH) (MTHFR2), EC 1.5.1.20
   2 H+ + 5,10-Methylenetetrahydrofolate + NADH → 5-Methyltetrahydrofolate + NAD+  (cytosol)
   Genes: WP_011665167.1

12. 5,10-methylenetetrahydrofolate reductase (NADH) (MTHFR2_1), EC 1.5.1.20
   H+ + 5,10-Methylenetetrahydrofolate + NADH → 5-Methyltetrahydrofolate + NAD+  (cytosol)
   Genes: WP_011665167.1

13. Dihydrofolate reductase (DHFOR2)
   7,8-Dihydrofolate + NADP+ ⇌ NADPH + Folate  (cytosol)

14. Folate reductase (FOLR2), EC 1.5.1.3
   NADPH + Folate → 7,8-Dihydrofolate + NADP+  (cytosol)
   Genes: WP_011663604.1

Genes: WP_011661488.1, WP_011663288.1, WP_011663290.1, WP_011663604.1, WP_011666149.1, WP_011665603.1, WP_011665304.1, WP_011661502.1, WP_011665167.1, WP_011664222.1